KBase model GCF_000831005.1: Lipopolysaccharide biosynthesis
Organism: Marinobacter salarius
18 reactions and 9 genes.
The model file names no subsystems; reactions are grouped by the subsystem or pathway that their identifiers have in BiGG, VMH, KEGG or MetaCyc, so a group may be only a fragment of its pathway.

- H2O + Phosphoenolpyruvate + D-Arabinose5-phosphate → Phosphate + 3-Deoxy-D-manno-octulosonate8-phosphate in the cytosol. phosphoenolpyruvate:D-arabinose-5-phosphate C-(1-carboxyvinyl)transferase (phosphate-hydrolysing, 2-carboxy-2-oxoethyl-forming) (EC 2.5.1.55, 4.1.2.16), encoded by AU15_RS15590. KEGG R03254.
- H2O + 3-Deoxy-D-manno-octulosonate8-phosphate → Phosphate + KDO in the cytosol. 3-Deoxy-D-manno-octulosonate-8-phosphate 8-phosphohydrolase (EC 3.1.3.45), encoded by AU15_RS00900. KEGG R03350.
- CTP + KDO → PPi + H+ + CMP-KDO in the cytosol. CTP:3-deoxy-D-manno-octulosonate cytidylyltransferase (EC 2.7.7.38), encoded by AU15_RS12700. KEGG R03351.
- CMP-KDO + Lipid IV(A) → CMP + H+ + KDO-lipid IV(A) in the cytosol. CMP-3-deoxy-D-manno-oct-2-ulosonate:lipid IVA 3-deoxy-D-manno-oct-2-ulosonate transferase (EC 2.4.99.12), no gene assigned. KEGG R04658.
- CMP-KDO + KDO-lipid IV(A) → CMP + H+ + kdo2-lipid iva in the cytosol. CMP-3-deoxy-D-manno-oct-2-ulosonate:(KDO)-lipid IVA 3-deoxy-D-manno-oct-2-ulosonate transferase (EC 2.4.99.13), no gene assigned. KEGG R06285.
- kdo2-lipid iva + Dodecanoyl-ACP → Lauroyl-KDO2-lipid IV(A) + ACP in the cytosol. Endotoxin Synthesis (lauroyl transferase) (EC 2.3.1.-, 2.3.1.241), encoded by AU15_RS05105 and AU15_RS20365 and AU15_RS20395. KEGG R05146.
- Lauroyl-KDO2-lipid IV(A) + Myristoyl-ACP → kdo2-lipid a + ACP in the cytosol. Endotoxin Synthesis (myristoyl transferase) (EC 2.3.1.-), no gene assigned. KEGG R05075.
- Sedoheptulose7-phosphate → D-Glycero-D-manno-heptose7-phosphate in the cytosol. D-glycero-beta-D-manno-heptose-7-phosphate aldose-ketose-isomerase (EC 5.3.1.28), no gene assigned. KEGG R09768.
- ATP + D-Glycero-D-manno-heptose7-phosphate → ADP + H+ + D-Glycero-D-manno-heptose1-7-bisphosphate in the cytosol. ATP:D-glycero-beta-D-manno-heptose 7-phosphate 1-phosphotransferase (EC 2.7.1.167), no gene assigned. KEGG R05646.
- H2O + D-Glycero-D-manno-heptose1-7-bisphosphate → Phosphate + D-Glycero-D-manno-heptose1-phosphate in the cytosol. D-glycero-beta-D-manno-heptose 1,7-bisphosphate 7-phosphohydrolase (EC 3.1.3.82), no gene assigned. KEGG R05647.
- ATP + D-Glycero-D-manno-heptose1-phosphate → PPi + ADP-D-glycero-D-manno-heptose in the cytosol. ATP:D-glycero-beta-D-manno-heptose 1-phosphate adenylyltransferase (EC 2.7.7.70), no gene assigned. KEGG R05644.
- ADP-D-glycero-D-manno-heptose → ADP-L-glycero-D-manno-heptose in the cytosol. ADP-D-glycero-D-manno-heptose 6-epimerase (EC 5.1.3.20), no gene assigned. KEGG R05176.
- UDP-N-acetylglucosamine + H+ + HMA → UDP-3-O-(beta-hydroxymyristoyl)-N-acetylglucosamine + ACP in the cytosol. (R)-3-Hydroxytetradecanoly-[acyl-carrier-protein]:UDP-N-acetyl-glucosamine 3-O-(3-hydroxytetradecanoyl)transferase (EC 2.3.1.129), no gene assigned. KEGG R04567.
- H2O + UDP-3-O-(beta-hydroxymyristoyl)-N-acetylglucosamine ⇌ Acetate + UDP-3-O-(beta-hydroxymyristoyl)-D-glucosamine in the cytosol. UDP-3-O-[(3R)-3-hydroxymyristoyl]-N-acetylglucosamine amidohydrolase (EC 3.5.1.108), encoded by AU15_RS07985. KEGG R04587.
- UDP-3-O-(beta-hydroxymyristoyl)-D-glucosamine + HMA → UDP-2,3-bis(3-hydroxytetradecanoyl)glucosamine + ACP in the cytosol. (3R)-3-hydroxymyristoyl-[acyl-carrier protein]:UDP-3-O-[(3R)-3-hydroxymyristoyl]-alpha-D-glucosamine N-acetyltransferase (EC 2.3.1.191), no gene assigned. KEGG R04550.
- UDP-2,3-bis(3-hydroxytetradecanoyl)glucosamine + Lipid X ⇌ UDP + Lipid A disaccharide in the cytosol. UDP-2,3-bis(3-hydroxytetradecanoyl)glucosamine:2,3-bis-(3-hydroxytetradecanoyl)-alpha-D-glucosaminyl-1-phosphate 2,3-bis(3-hydroxytetradecanoyl)-glucosaminyltransferase (EC 2.4.1.182), encoded by AU15_RS16430. KEGG R04606.
- ATP + Lipid A disaccharide → ADP + H+ + Lipid IV(A) in the cytosol. ATP:2,3,2',3'-tetrakis(3-hydroxytetradecanoyl)-D-glucosaminyl-beta-D-1,6-glucosaminyl-alpha-phosphate 4-O'-phosphotransferase (EC 2.7.1.130), no gene assigned. KEGG R04657.
- H2O + UDP-2,3-bis(3-hydroxytetradecanoyl)glucosamine → 2 H+ + UMP + Lipid X in the cytosol. UDP-2,3-bis[(3R)-3-hydroxymyristoyl]-alpha-D-glucosamine 2,3-bis[(3R)-3-hydroxymyristoyl]-beta-D-glucosaminyl 1-phosphate phosphohydrolase (EC 3.6.1.54), encoded by AU15_RS10150. KEGG R04549.